Methane metabolism in Candidatus Stoquefichus sp. KLE1796
Subsystem of 1574263.0 (lanl/friendlyNets), a genome-scale metabolic model of Candidatus Stoquefichus sp. KLE1796. It holds 4 reactions and 7 genes.
The model file names no subsystems; reactions are grouped by the subsystem or pathway that their identifiers have in BiGG, VMH, KEGG or MetaCyc, so a group may be only a fragment of its pathway.

reaction | equation | compartment | EC | gene rule | PMID
rxn04791_c0: S-(hydroxymethyl)glutathione synthase | Formaldehyde + GSH <=> S-(Hydroxymethyl)glutathione | cytosol | 4.4.1.22 | - | -
rxn00545_c0: ATP:D-fructose-6-phosphate 1-phosphotransferase | D-fructose-6-phosphate + ATP => D-fructose-1,6-bisphosphate + ADP + H+ | cytosol | 2.7.1.11 | WP_050635750.1 or WP_050636898.1 or WP_050635852.1 or WP_050636296.1 | -
rxn00549_c0: D-Fructose-1,6-bisphosphate 1-phosphohydrolase | H2O + D-fructose-1,6-bisphosphate => Phosphate + D-fructose-6-phosphate | cytosol | 3.1.3.11 | WP_050638109.1 or WP_050635334.1 | -
rxn00786_c0: D-fructose-1,6-bisphosphate D-glyceraldehyde-3-phosphate-lyase (glycerone-phosphate-forming) | D-fructose-1,6-bisphosphate <=> Glycerone-phosphate + Glyceraldehyde3-phosphate | cytosol | 4.1.2.13 | WP_050637989.1 | -